One subsystem of blankName (saracardoso/Metabolic_Models), a genome-scale metabolic model of Homo sapiens: 120 reactions and 134 genes.

1. MAR00738, EC 2.3.1.50
   H+ + palmitoyl-CoA + serine → 3-dehydrosphinganine + CO2 + CoA  (cytosol)
   Genes: SPTLC1 and SPTLC2 and SPTLC3
   Evidence: PMID 17023427, 9363775, 17331073, 11242114, 10722674, 12704216, 1317856
   KEGG R01281; MetaNetX MNXR104347

2. MAR00741, EC 1.1.1.102
   3-dehydrosphinganine + H+ + NADPH → NADP+ + sphinganine  (cytosol)
   Genes: KDSR
   Evidence: PMID 15328338, 1317856
   Rhea 22642, 22640; KEGG R02978; MetaNetX MNXR94866

3. MAR00744, EC 2.7.1.91
   ATP + sphinganine → ADP + H+ + sphinganine-1-phosphate  (cytosol)
   Genes: SPHK2 or DBP or SPHK1
   Evidence: PMID 10947957, 10751414, 10802064, 11410609, 2061324
   KEGG R02976; MetaNetX MNXR104439

4. MAR00746, EC 3.1.3.4
   H2O + sphinganine-1-phosphate → Pi + sphinganine  (cytosol)
   Genes: PLPP1 or LPIN2 or LPIN3 or LPIN1 or PLPP2 or PLPP3
   Evidence: PMID 12411432, 12815058, 7575445
   KEGG R06520; MetaNetX MNXR104280 Closed in the default model.

5. MAR00750, EC 2.3.1.24
   sphinganine + acyl-CoA pool → CoA + dihydroceramide pool + H+  (cytosol)
   Genes: CERS4 or CERS5 or CERS2 or CERS3 or CERS6 or CERS1
   Evidence: PMID 16793762, 16100120, 18165233, 1317856, 9655376 Closed in the default model.

6. MAR00753, EC 3.5.1.23
   dihydroceramide pool + H2O ⇌ sphinganine + fatty acid pool  (cytosol)
   Genes: ACER3 or ASAH1 or ACER1 or ACER2 or ASAH2
   Evidence: PMID 12133002, 4475632, 5810070
   KEGG R06518

7. MAR00754, EC 1.14.-.-
   dihydroceramide pool + H+ + NADPH + O2 → ceramide pool + 2 H2O + NADP+  (cytosol)
   Genes: DEGS1 or DEGS2
   Evidence: PMID 11937514, 9188692, 16137923, 9312549, 9677340, 8449895, 10880336, 10722759, 11937514, 8449895, 11937514, 10722759, 11937514, 8449895, 10880336, 10722759, 10880336
   MetaNetX MNXR103716 Closed in the default model.

8. MAR00736, EC 2.7.8.27
   ceramide pool + PC-LD pool → 1,2-diacylglycerol-LD-PC pool + SM pool  (cytosol)
   Genes: SGMS2 or SGMS1
   Evidence: PMID 17449912, 14685263, 19233134, 4339164, 4817756, 17982138
   KEGG R08969; MetaNetX MNXR124952

9. MAR00795, EC 3.1.4.12
   H2O + SM pool → ceramide pool + H+ + phosphocholine  (cytosol)
   Genes: SMPD3 or SMPD2 or SMPD4 or SMPD1 or ENPP7
   Evidence: PMID 10823942, 12885774, 37279
   KEGG R02541; MetaNetX MNXR124176 Closed in the default model.

10. MAR00758, EC 2.3.1.24
   ceramide pool + CoA + H+ → sphingosine + acyl-CoA pool  (cytosol)
   Genes: CERS4 or CERS5 or CERS2 or CERS3 or CERS6 or CERS1
   Evidence: PMID 17713573, 1317856, 9655376
   KEGG R01496

11. MAR00773, EC 2.7.1.91
   ATP + sphingosine → ADP + H+ + sphingosine-1-phosphate  (cytosol)
   Genes: SPHK2 or DBP or SPHK1
   Evidence: PMID 10947957, 10751414, 10802064, 11410609, 2061324
   KEGG R01926; MetaNetX MNXR104485, MNXR107234

12. MAR00775, EC 3.1.3.4
   H2O + sphingosine-1-phosphate → Pi + sphingosine  (cytosol)
   Genes: PLPP1 or LPIN2 or LPIN3 or LPIN1 or PLPP2 or PLPP3
   Evidence: PMID 9705349
   KEGG R06521; MetaNetX MNXR124367 Closed in the default model.

13. MAR00779, EC 4.1.2.27
   sphingosine-1-phosphate → ethanolamine-phosphate + hexadecenal  (cytosol)
   Genes: SGPL1
   Evidence: PMID 18558101, 11018465, 2061324, 5432798
   KEGG R06516; MetaNetX MNXR104367, MNXR110314 Closed in the default model.

14. MAR00748, EC 4.1.2.27
   ethanolamine-phosphate + hexadecanal → sphinganine-1-phosphate  (cytosol)
   Genes: SGPL1
   Evidence: PMID 8558101, 11018465, 2061324, 5432798
   KEGG R02464; MetaNetX MNXR104365 Closed in the default model.

15. MAR00781, EC 1.3.1.27
   H+ + hexadecenal + NADPH → hexadecanal + NADP+  (cytosol)
   KEGG R02463; MetaNetX MNXR105474, MNXR107525 Closed in the default model.

16. MAR00760, EC 2.7.1.138
   ATP + ceramide pool → ADP + ceramide-1P pool + H+  (cytosol)
   Genes: CERK
   Evidence: PMID 11956206
   KEGG R01495; MetaNetX MNXR124175 Closed in the default model.

17. MAR00767, EC 3.1.3.4
   ceramide-1P pool + H2O → ceramide pool + Pi  (cytosol)
   Genes: PLPP1 or LPIN2 or PLPPR2 or PLPPR4 or PLPPR3 or LPIN3 or LPIN1 or PLPP2 or PLPP5 or PLPP3 or PLPP4
   Evidence: PMID 8403799
   KEGG R06522 Closed in the default model.

18. MAR00761, EC 2.4.1.80
   ceramide pool + UDP-glucose → glucosylceramide pool + H+ + UDP  (cytosol)
   Genes: UGCG
   Evidence: PMID 10856719
   KEGG R01497

19. MAR00762, EC 3.2.1.45
   glucosylceramide pool + H2O → ceramide pool + glucose  (cytosol)
   Genes: GBA2 or GBA1 or GBA3
   Evidence: PMID 12133002, 4475632, 5810070
   KEGG R01498; MetaNetX MNXR124211 Closed in the default model.

20. Ceramide Diffusion
   ceramide pool [extracellular] ⇌ ceramide pool [cytosol]

21. MAR08245
   H2O + SM pool → sphingosylphosphorylcholine + fatty acid pool  (cytosol)
   MetaNetX MNXR104486 Closed in the default model.

22. MAR08246, EC 3.1.4.12
   H2O + sphingosylphosphorylcholine → H+ + phosphocholine + sphingosine  (cytosol)
   Genes: SMPD3 or SMPD2 or SMPD4 or SMPD1 or ENPP7
   MetaNetX MNXR104451 Closed in the default model.

23. MAR08219
   dihydroceramide pool + NADP+ → ceramide pool + H+ + NADPH  (cytosol)
   Genes: DEGS1 or DEGS2
   MetaNetX MNXR97396

24. MAR08220
   dihydroceramide pool + FAD → ceramide pool + FADH2  (cytosol)
   Genes: DEGS1 or DEGS2
   MetaNetX MNXR97397 Closed in the default model.

25. RE2675C
   dihydroceramide pool + H+ + NADH + O2 → ceramide pool + 2 H2O + NAD+  (cytosol)
   Evidence: PMID 10722759, 10880336, 11937514, 8449895
   MetaNetX MNXR103716 Closed in the default model.

26. MAR00763, EC 2.7.8.3
   CDP-choline + ceramide pool → CMP + H+ + SM pool  (endoplasmic reticulum)
   Evidence: PMID 10856719, 13610834 Closed in the default model.

27. MAR00783, EC 3.1.3.4
   H2O + sphingosine-1-phosphate → Pi + sphingosine  (extracellular)
   Genes: PLPP1 or PLPP2 or PLPP3
   Evidence: PMID 9705349
   KEGG R06521; MetaNetX MNXR124944 Closed in the default model.

28. MAR08147, EC 2.4.1.-
   glucosylceramide pool + UDP-galactose → H+ + LacCer pool + UDP  (Golgi apparatus)
   Genes: B3GNT3
   KEGG R03354; MetaNetX MNXR96197 Closed in the default model.

29. MAR08148, EC 2.4.1.228
   LacCer pool + UDP-galactose → globotriaosylceramide + H+ + UDP  (Golgi apparatus)
   Genes: A4GALT
   KEGG R05960; MetaNetX MNXR95128

30. MAR08149, EC 2.4.1.79
   globotriaosylceramide + UDP-N-acetyl-D-galactosamine → globoside + H+ + UDP  (Golgi apparatus)
   Genes: B3GALNT1
   KEGG R05962; MetaNetX MNXR96155

31. MAR08150, EC 2.4.1.-
   globoside + UDP-galactose → galactosylgloboside + H+ + UDP  (Golgi apparatus)
   Genes: B3GALT5
   Rhea 41997, 41996; MetaNetX MNXR96165

32. MAR08151, EC 2.4.1.-
   galactosylgloboside + UDP-N-acetylglucosamine → glcnac-gal-globoside + H+ + UDP  (Golgi apparatus)
   Genes: B3GNT3
   MetaNetX MNXR96188 Closed in the default model.

33. MAR08152, EC 2.4.1.-
   glcnac-gal-globoside + UDP-galactose → gal-glcnac-gal-globoside + H+ + UDP  (Golgi apparatus)
   Genes: B3GNT3
   MetaNetX MNXR96190 Closed in the default model.

34. MAR08155, EC 2.4.99.4
   CMP-N-acetylneuraminate + galactosylgloboside → CMP + H+ + sialyl-galactosylgloboside  (Golgi apparatus)
   Genes: ST3GAL1 or ST3GAL4 or ST3GAL2
   MetaNetX MNXR104389

35. MAR08156, EC 2.4.99.-
   CMP-N-acetylneuraminate + sialyl-galactosylgloboside → CMP + H+ + sialyl(1,3)-sialyl(2,6)-galactosylgloboside  (Golgi apparatus)
   Genes: ST6GALNAC2
   MetaNetX MNXR104555 Closed in the default model.

36. MAR08159, EC 2.4.99.-
   CMP-N-acetylneuraminate + sialyl-galactosylgloboside → CMP + H+ + sialyl(2,3)-sialyl(2,6)-galactosylgloboside  (Golgi apparatus)
   Genes: ST6GALNAC2
   MetaNetX MNXR104557 Closed in the default model.

37. MAR08162, EC 2.4.99.8
   CMP-N-acetylneuraminate + sialyl-galactosylgloboside → CMP + disialylgalactosylgloboside + H+  (Golgi apparatus)
   Genes: ST8SIA1
   MetaNetX MNXR104576

38. MAR08221, EC 2.4.1.69
   galactosylgloboside + GDP-L-fucose → fucosyl-galactosylgloboside + GDP + H+  (Golgi apparatus)
   Genes: FUT1 or FUT2
   MetaNetX MNXR99723 Closed in the default model.

39. MAR08194, EC 2.4.1.-
   globoside + N-acetylgalactosamine → beta-GalNAc-globoside + H2O  (Golgi apparatus)
   Genes: B3GNT3
   MetaNetX MNXR96192 Closed in the default model.

40. MAR08198, EC 2.4.1.88
   globoside + UDP-N-acetyl-D-galactosamine → alpha-GalNAc-globoside + H+ + UDP  (Golgi apparatus)
   Genes: GBGT1
   MetaNetX MNXR100058 Closed in the default model.

41. MAR08249, EC 2.4.1.-
   globotriaosylceramide + UDP-galactose → galthcrm heparan sulfate + H+ + UDP  (Golgi apparatus)
   Genes: B3GNT3
   MetaNetX MNXR96185 Closed in the default model.

42. MAR08250, EC 2.4.1.-
   galthcrm heparan sulfate + UDP-galactose → galgalthcrm heparan sulfate + H+ + UDP  (Golgi apparatus)
   Genes: B3GNT3
   MetaNetX MNXR96186 Closed in the default model.

43. MAR08251, EC 2.4.1.-
   galgalthcrm heparan sulfate + UDP-galactose → galgalgalthcrm heparan sulfate + H+ + UDP  (Golgi apparatus)
   Genes: B3GNT3
   MetaNetX MNXR96187 Closed in the default model.

44. MAR08165, EC 2.4.1.92
   LacCer pool + UDP-N-acetyl-D-galactosamine → GA2 + H+ + UDP  (Golgi apparatus)
   Genes: B4GALNT1
   KEGG R05938; MetaNetX MNXR99980 Closed in the default model.

45. MAR08166, EC 2.4.1.62
   GA2 + UDP-galactose → GA1 + H+ + UDP  (Golgi apparatus)
   Genes: B3GALT4
   KEGG R05956; MetaNetX MNXR96157

46. MAR08167, EC 2.4.99.4
   CMP-N-acetylneuraminate + GA1 → CMP + GM1b + H+  (Golgi apparatus)
   Genes: ST3GAL1 or ST3GAL4 or ST3GAL2
   KEGG R05957; MetaNetX MNXR104543

47. MAR08168, EC 2.4.99.-, 2.4.99.7
   CMP-N-acetylneuraminate + GM1b → CMP + GD1alpha + H+  (Golgi apparatus)
   Genes: ST6GALNAC5 or ST6GALNAC4 or ST6GALNAC6 or ST6GALNAC3
   MetaNetX MNXR104571 Closed in the default model.

48. MAR08169, EC 2.4.99.-
   CMP-N-acetylneuraminate + GD1alpha → CMP + GT1aalpha + H+  (Golgi apparatus)
   Genes: ST6GALNAC2
   MetaNetX MNXR104563 Closed in the default model.

49. MAR08170, EC 2.4.99.-
   CMP-N-acetylneuraminate + GT1aalpha → CMP + GQ1balpha + H+  (Golgi apparatus)
   Genes: ST6GALNAC2
   MetaNetX MNXR104565

50. MAR08171, EC 2.4.99.-
   CMP-N-acetylneuraminate + GM1b → CMP + GD1c + H+  (Golgi apparatus)
   Genes: ST8SIA5
   Evidence: PMID 9199191
   KEGG R05958; MetaNetX MNXR104586

51. MAR08172, EC 2.4.99.-
   CMP-N-acetylneuraminate + GA2 → CMP + GM2alpha + H+  (Golgi apparatus)
   Genes: ST6GALNAC2
   MetaNetX MNXR104559 Closed in the default model.

52. MAR08173, EC 2.4.1.-
   GM2alpha + UDP-galactose → GM1alpha + H+ + UDP  (Golgi apparatus)
   Genes: B3GNT3
   MetaNetX MNXR96193 Closed in the default model.

53. MAR08174, EC 2.4.99.-
   CMP-N-acetylneuraminate + GM1alpha → CMP + GD1beta + H+  (Golgi apparatus)
   Genes: ST6GALNAC2
   MetaNetX MNXR104561 Closed in the default model.

54. MAR08184, EC 2.4.99.9
   CMP-N-acetylneuraminate + LacCer pool → CMP + GM3 + H+  (Golgi apparatus)
   Genes: ST3GAL5
   KEGG R05937; MetaNetX MNXR104391

55. MAR08179
   CMP-N-acetylneuraminate + GM3 → CMP + GD3 + H+  (Golgi apparatus)
   Genes: ST8SIA1
   KEGG R05940; MetaNetX MNXR104578

56. MAR08180, EC 2.4.99.-
   CMP-N-acetylneuraminate + GD3 → CMP + GT3 + H+  (Golgi apparatus)
   Genes: ST8SIA5
   Evidence: PMID 9199191
   KEGG R05947; MetaNetX MNXR104580

57. MAR08192, EC 2.4.1.92
   GT3 + UDP-N-acetyl-D-galactosamine → GT2 + H+ + UDP  (Golgi apparatus)
   Genes: B4GALNT1
   KEGG R05952; MetaNetX MNXR99995

58. MAR08187, EC 2.4.1.62
   GT2 + UDP-galactose → GT1c + H+ + UDP  (Golgi apparatus)
   Genes: B3GALT4
   KEGG R05953; MetaNetX MNXR96163

59. MAR08176, EC 2.4.99.-
   CMP-N-acetylneuraminate + GT1c → CMP + GQ1c + H+  (Golgi apparatus)
   Genes: ST6GALNAC2
   KEGG R05954; MetaNetX MNXR104567

60. MAR08177, EC 2.4.99.-
   CMP-N-acetylneuraminate + GQ1c → CMP + GP1c + H+  (Golgi apparatus)
   Genes: ST8SIA5
   Evidence: PMID 1606358
   MetaNetX MNXR104569 Closed in the default model.

61. MAR08183, EC 2.4.99.-
   CMP-N-acetylneuraminate + GQ1c → CMP + GP1calpha + H+  (Golgi apparatus)
   Genes: ST8SIA5
   MetaNetX MNXR104588

62. MAR08228
   acetyl-CoA + GT3 → 9-O-acetylated-GT3 + CoA  (Golgi apparatus)
   Genes: SLC33A1
   MetaNetX MNXR99623

63. MAR08191, EC 2.4.1.92
   GD3 + UDP-N-acetyl-D-galactosamine → GD2 + H+ + UDP  (Golgi apparatus)
   Genes: B4GALNT1
   KEGG R05946; MetaNetX MNXR99985

64. MAR08186, EC 2.4.1.62
   GD2 + UDP-galactose → GD1b + H+ + UDP  (Golgi apparatus)
   Genes: B3GALT4
   KEGG R05948; MetaNetX MNXR96161

65. MAR08189, EC 2.4.99.4
   CMP-N-acetylneuraminate + GD1b → CMP + GT1b + H+  (Golgi apparatus)
   Genes: ST3GAL1 or ST3GAL4 or ST3GAL2
   KEGG R05949; MetaNetX MNXR104547

66. MAR08178, EC 2.4.99.-
   CMP-N-acetylneuraminate + GT1b → CMP + GQ1balpha + H+  (Golgi apparatus)
   Genes: ST6GALNAC6
   KEGG R05951; MetaNetX MNXR104574

67. MAR08181, EC 2.4.99.-
   CMP-N-acetylneuraminate + GT1b → CMP + GQ1b + H+  (Golgi apparatus)
   Genes: ST8SIA5
   Evidence: PMID 9199191
   KEGG R05950; MetaNetX MNXR104582 Closed in the default model.

68. MAR08226
   acetyl-CoA + GD3 → 9-O-acetylated-GD3 + CoA  (Golgi apparatus)
   Genes: SLC33A1
   MetaNetX MNXR100038

69. MAR08190, EC 2.4.1.92
   GM3 + UDP-N-acetyl-D-galactosamine → GM2 + H+ + UDP  (Golgi apparatus)
   Genes: B4GALNT1
   KEGG R05939; MetaNetX MNXR99982 Closed in the default model.

70. MAR08185, EC 2.4.1.62
   GM2 + UDP-galactose → GM1 + H+ + UDP  (Golgi apparatus)
   Genes: B3GALT4
   KEGG R05941; MetaNetX MNXR96159

71. MAR08188, EC 2.4.99.4
   CMP-N-acetylneuraminate + GM1 → CMP + GD1a + H+  (Golgi apparatus)
   Genes: ST3GAL1 or ST3GAL4 or ST3GAL2
   KEGG R05942; MetaNetX MNXR104545

72. MAR08175, EC 2.4.99.-
   CMP-N-acetylneuraminate + GD1a → CMP + GT1aalpha + H+  (Golgi apparatus)
   Genes: ST6GALNAC6
   KEGG R05945; MetaNetX MNXR104573

73. MAR08182, EC 2.4.99.-
   CMP-N-acetylneuraminate + GD1a → CMP + GT1a + H+  (Golgi apparatus)
   Genes: ST8SIA5
   Evidence: PMID 9199191
   KEGG R05943; MetaNetX MNXR104584 Closed in the default model.

74. MAR08197
   beta-GalNAc-globoside + H+ + UDP → globoside + UDP-N-acetyl-D-galactosamine  (lysosome)
   MetaNetX MNXR101901 Closed in the default model.

75. MAR08201, EC 3.2.1.49
   alpha-GalNAc-globoside + H+ + UDP → globoside + UDP-N-acetyl-D-galactosamine  (lysosome)
   Genes: NAGA
   MetaNetX MNXR100055 Closed in the default model.

76. MAR00786, EC 3.2.1.23
   H2O + LacCer pool → galactose + glucosylceramide pool  (lysosome)
   Genes: LCT and GLB1L and GLB1 and TMPPE
   KEGG R03355; MetaNetX MNXR124161

77. MAR08206, EC 2.8.2.11
   D-galactosyl-N-acylsphingosine + PAPS → H+ + PAP + sulfatide galactocerebroside  (Golgi apparatus)
   Genes: GAL3ST1
   MetaNetX MNXR99929 Closed in the default model.

78. MAR08209
   H2O + sulfatide galactocerebroside → D-galactosyl-N-acylsphingosine + H+ + sulfate  (lysosome)
   Genes: ARSA
   MetaNetX MNXR95959 Closed in the default model.

79. MAR08210, EC 3.2.1.46
   D-galactosyl-N-acylsphingosine + H2O → ceramide pool + galactose  (lysosome)
   Genes: GALC
   KEGG R03617; MetaNetX MNXR99966 Closed in the default model.

80. MAR08211
   ceramide pool + H2O → sphingosine + fatty acid pool  (lysosome)
   Genes: ASAH1
   KEGG R01494; MetaNetX MNXR96040

81. MAR08212, EC 2.8.2.11
   digalactosylceramide + PAPS → digalactosylceramidesulfate + H+ + PAP  (Golgi apparatus)
   Genes: GAL3ST1
   KEGG R05105; MetaNetX MNXR99929 Closed in the default model.

82. MAR08217, EC 3.2.1.22
   digalactosylceramide + H2O → D-galactosyl-N-acylsphingosine + galactose  (lysosome)
   Genes: GLA
   KEGG R04019; MetaNetX MNXR100150 Closed in the default model.

83. MAR08224
   acetyl-CoA + GD3 → 9-O-acetylated-GD3 + CoA  (cytosol)
   Genes: SLC33A1
   MetaNetX MNXR100038

84. MAR08227
   acetyl-CoA + GT3 → 9-O-acetylated-GT3 + CoA  (cytosol)
   Genes: SLC33A1
   MetaNetX MNXR100040

85. MAR08233, EC 3.1.3.-
   H2O + sphinganine-1-phosphate → Pi + sphinganine  (endoplasmic reticulum)
   Genes: SGPP1
   KEGG R06520; MetaNetX MNXR104280 Closed in the default model.

86. MAR08235, EC 3.1.3.-
   H2O + sphingosine-1-phosphate → Pi + sphingosine  (endoplasmic reticulum)
   Genes: SGPP1
   KEGG R06521; MetaNetX MNXR104282 Closed in the default model.

87. MAR08238, EC 4.1.2.27
   H2O + sphingosine-1-phosphate → ethanolamine-phosphate + H+ + palmitate  (endoplasmic reticulum)
   Genes: SGPL1
   MetaNetX MNXR104366 Closed in the default model.

88. MAR08248, EC 2.4.1.80
   ceramide pool + UDP-glucose → glucosylceramide pool + H+ + UDP  (endoplasmic reticulum)
   Genes: UGCG
   KEGG R01497; MetaNetX MNXR105082

89. MAR00765, EC 2.4.1.-
   glucosylceramide pool + UDP-galactose → H+ + LacCer pool + UDP  (endoplasmic reticulum)
   Genes: GLT8D1 or B4GALT7 or PIGV or PIGB or POMGNT1 or B4GALT1 or UGGT2 or GALNTL5 or GALNT7 or B4GALT2 or A4GNT or B4GALT6 or PIGZ or GLT8D2 or B4GALT4 or GCNT7 or STT3A or UGGT1 or B4GALNT3 or PIGM or OGT or GBGT1 or B3GNT7 or B4GALT5 or B4GALT3 or B3GALT2 or B3GALNT2 or POGLUT1 or STT3B or B4GALNT2 or MGAT5B or B3GNT2 or B3GALT1 or FUT9 or POFUT3 or QTGAL or B3GNT4 or B3GNT5 or B3GNT8 or B3GNT3 or FUT7 or B4GALNT4 or B3GALT5 or B3GLCT or ALG1L1P or FUT4 or POFUT4 or B3GNT6 or GLT6D1 or MGAT4D or B3GNT9 or ALG1L2
   Evidence: PMID 10856719
   KEGG R03354

90. Beta-1, 4 N-Acetylgalactosaminyltransferase, EC 2.4.1.92
   UDP-N-acetyl-D-galactosamine + Galactosyl Glucosyl Ceramide → GA2 + H+ + UDP  (Golgi apparatus)
   Genes: B4GALNT1
   Evidence: PMID 1601877, 8702839
   MetaNetX MNXR99976

91. Beta-Galactosidase, Lysosomal
   H2O + Ganglioside Gm1 → galactose + GM2  (lysosome)
   Genes: CTSA or GALNS or GLB1 or GM2A or PSAP or NEU1 Closed in the default model.

92. Hexosaminidase A, Lysosomal
   GM2 + H2O → GM3 + N-acetylgalactosamine  (lysosome)
   Genes: HEXB and GM2A and HEXA

93. Sialidase, Lysosomal (Neu1)
   GM3 + H2O → N-acetylneuraminate + Galactosyl Glucosyl Ceramide  (lysosome)
   Genes: CTSA and GALNS and GLB1 and NEU1

94. Beta-Galactosidase, Lysosomal
   H2O + GA1 → galactose + GA2  (lysosome)
   Genes: CTSA or GALNS or GLB1 or GM2A or PSAP or NEU1

95. Hexosaminidase A;Lysosomal Or Hexosaminidase B;Lysosomal
   H2O + GA2 → N-acetylgalactosamine + Galactosyl Glucosyl Ceramide  (lysosome)
   Genes: (HEXB and GM2A and HEXA) or (HEXB and GM2A)

96. Beta-Galactosidase, Lysosomal
   H2O + GD1b → galactose + GD2  (lysosome)
   Genes: GLB1

97. Hexosaminidase A, Lysosomal
   H2O + GD2 → N-acetylgalactosamine + GD3  (lysosome)
   Genes: HEXB and HEXA

98. Alpha-Galactosidase, Lysosomal
   globotriaosylceramide + H2O → galactose + Galactosyl Glucosyl Ceramide  (lysosome)
   Genes: GLA and PSAP

99. Sialidase, Cytosol (Neu2)
   GD1a + H2O → N-acetylneuraminate + Ganglioside Gm1  (cytosol)
   Genes: NEU2 Closed in the default model.

100. Sialidase, Cytosol (Neu2)
   H2O + Ganglioside Gm1 → GA1 + N-acetylneuraminate  (cytosol)
   Genes: NEU2

101. Sialidase, Cytosol (Neu2)
   GD1b + H2O → N-acetylneuraminate + Ganglioside Gm1  (cytosol)
   Genes: NEU2

102. Sialidase, Plasma Membrane (Neu3)
   GD1c + H2O → N-acetylneuraminate + GM1b  (extracellular) Closed in the default model.

103. Sialidase, Plasma Membrane (Neu3)
   H2O + GM1b → N-acetylneuraminate + GA1  (extracellular)
   Genes: NEU3 Closed in the default model.

104. Sialidase, Plasma Membrane (Neu3)
   H2O + GD1a → N-acetylneuraminate + Ganglioside Gm1  (extracellular)
   Genes: NEU3 Closed in the default model.

105. Sialidase, Plasma Membrane (Neu3)
   GQ1b + H2O → N-acetylneuraminate + GT1b  (extracellular)
   Genes: NEU3 Closed in the default model.

106. Sialidase, Plasma Membrane (Neu3)
   H2O + GT1b → N-acetylneuraminate + GD1b  (extracellular)
   Genes: NEU3 Closed in the default model.

107. Sialidase, Plasma Membrane (Neu3)
   H2O + GD1b → N-acetylneuraminate + Ganglioside Gm1  (extracellular)
   Genes: NEU3 Closed in the default model.

108. Sialidase, Plasma Membrane (Neu3)
   H2O + GD2 → GM2 + N-acetylneuraminate  (extracellular)
   Genes: NEU3 Closed in the default model.

109. Hexosaminidase A, Plasma Membrane
   H2O + GM2 → N-acetylgalactosamine + GM3  (extracellular)
   Genes: HEXB and GM2A and HEXA

110. Sialidase, Plasma Membrane (Neu3)
   H2O + GM3 → N-acetylneuraminate + Galactosyl Glucosyl Ceramide  (extracellular)
   Genes: NEU3 Closed in the default model.

111. Beta-Galactosidase, Plasma Membrane
   H2O + Galactosyl Glucosyl Ceramide → galactose + glucosylceramide pool  (extracellular)
   Genes: GLB1

112. MAR00766, EC 3.2.1.23
   galactose + glucosylceramide pool → H2O + LacCer pool  (extracellular)
   Genes: LCT or GLB1L or GLB1
   Evidence: PMID 12133002, 4475632, 5810070 Closed in the default model.

113. Beta-Glucosidase, Plasma Membrane (Gba2)
   glucosylceramide pool + H2O → glucose + ceramide pool  (extracellular)
   Genes: GBA2 Closed in the default model.

114. Sphingomyelin Synthase 2
   PC-LD pool + ceramide pool → SM pool + 1,2-diacylglycerol-LD-PC pool  (extracellular)
   Genes: SGMS2 Closed in the default model.

115. Alpha-N-Acetylneuraminate Alpha-2, 8-Sialyltransferase
   GM3 + CMP-N-acetylneuraminate → CMP + H+ + GD3  (extracellular)
   Genes: ST8SIA4

116. Sialidase, Plasma Membrane (Neu3)
   H2O + GD3 → N-acetylneuraminate + GM3  (extracellular)
   Genes: NEU3 Closed in the default model.

117. MAR00735, EC 2.7.8.27
   ceramide pool + PC-LD pool → SM pool + 1,2-diacylglycerol-LD-PC pool  (Golgi apparatus)
   Genes: SGMS2 or SGMS1
   Evidence: PMID 17449912, 14976195, 14685263, 4339164, 4817756
   KEGG R08969; MetaNetX MNXR124952

118. MAR08242, EC 3.1.4.12
   H2O + SM pool → ceramide pool + H+ + phosphocholine  (Golgi apparatus)
   Genes: SMPD3
   KEGG R02541; MetaNetX MNXR104449

119. Sphingomyelin Synthase
   ceramide pool + PC-LD pool → SM pool + 1,2-diacylglycerol-LD-PC pool  (nucleus)

120. Neutral Sphingomyelinase
   H2O + SM pool → H+ + ceramide pool + phosphocholine  (nucleus)
   Genes: SMPD3

Subsystem: Sphingolipid metabolism